glutathione-mediated detoxification II in Isoalcanivorax pacificus
Subsystem of Alcanivorax-pacificus (paromita98/RECONSTRUCTION-OF-GENOME-SCALE-METABOLIC-MODEL), a genome-scale metabolic model of Isoalcanivorax pacificus. It holds 8 reactions and 3 genes.

reaction | equation | compartment | EC | gene rule | PMID
rxn00350_c0: glutathione gamma-glutamylaminopeptidase | H2O + GSH → L-Glutamate + Cys-Gly | cytosol | 3.4.19.13 | NZ_CP004387_1_117918_116449 | -
rxn00566_c0: L-Cysteine hydrogen-sulfide-lyase (deaminating; pyruvate-forming) | H2O + L-Cysteine → H+ + NH3 + Pyruvate + H2S | cytosol | 4.4.1.1, 4.2.1.15 | NZ_CP004387_1_1842771_1843877 or NZ_CP004387_1_3872902_3871640 | -
rxn01735_c0: L-Cystine L-Cysteine-lyase (deaminating) | H2O + L-Cystine ⇌ NH3 + Pyruvate + Thiocysteine | cytosol | 4.4.1.1, 4.2.1.15 | NZ_CP004387_1_1842771_1843877 or NZ_CP004387_1_3872902_3871640 | -
rxn00950_c0: Cystathionine L-homocysteine-lyase (deaminating) | H2O + Cystathionine → NH3 + Pyruvate + Homocysteine | cytosol | 4.4.1.13, 4.4.1.6, 4.4.1.8 | - | -
rxn03379_c0: Selenocystathionine L-homocysteine-lyase (deaminating) | H2O + Selenocystathionine → NH3 + Pyruvate + Selenohomocysteine | cytosol | 4.4.1.13, 4.4.1.6, 4.4.1.8 | - | -
rxn06282_c0: S-Alkyl-L-cysteine alkylthiol-lyase (deaminating) | H2O + H+ + S-Alkyl-L-cysteine → NH3 + Pyruvate + Alkyl thiol | cytosol | 4.4.1.13, 4.4.1.6, 4.4.1.8 | - | -
rxn06404_c0: RS-CH2-CH(NH3+)COO- thiol-lyase (deaminating) | H2O + H+ + S-Aryl-L-cysteine → NH3 + Pyruvate + RSH | cytosol | 4.4.1.13, 4.4.1.6, 4.4.1.8 | - | -
rxn15166_c0: L-cystathionine L-homocysteine-lyase (deaminating; pyruvate-forming) | H2O + (2R)-2-azaniumyl-4-{[(2R)-2-azaniumyl-2-carboxylatoethyl]sulfanyl}butanoate → NH3 + Pyruvate + Homocysteine | cytosol | 4.4.1.13, 4.4.1.6, 4.4.1.8 | - | -